Amino acids and related molecules in an organism or community that the file does not name
Subsystem of SRR9220159.asm1 (Gibbons-Lab/2021_microbiome_course_data), a genome-scale metabolic model of an organism or community that the file does not name. It holds 18 reactions and 19 genes.
The model file names no subsystems; reactions are grouped by the subsystem or pathway that their identifiers have in BiGG, VMH, KEGG or MetaCyc, so a group may be only a fragment of its pathway.

1. Tetrahydrodipicolinate acetyltransferase (APATi), EC 2.3.1.-, 2.3.1.89
   Acetyl-CoA + H2O + 2,3,4,5-Tetrahydrodipicolinate <-> N Acetyl L 2 amino 6 oxopimelate + CoA  (cytosol)
   Genes: k141_60_39

2. Acetyl L L diaminopimelate aminotransferase (APTA1i)
   N Acetyl L 2 amino 6 oxopimelate + L-Glutamate -> N6 Acetyl LL 2 6 diaminopimelate + 2-Oxoglutarate  (cytosol)
   Genes: k141_106_20

3. N6 acetyl LL 2 6 diaminoheptanedioate amidohydrolase (ADPDA)
   N6 Acetyl LL 2 6 diaminopimelate + H2O <-> LL-2,6-Diaminoheptanedioate + Acetate  (cytosol)
   Genes: k141_169_9

4. Histidinol phosphate transaminase (HSTPTr), EC 2.6.1.9
   L-Glutamate + 3-(Imidazol-4-yl)-2-oxopropyl phosphate <-> 2-Oxoglutarate + L-Histidinol phosphate  (cytosol)
   Genes: k141_114_10

5. Ornithine transaminase (ORNTA_1), EC 2.6.1.13
   2-Oxoglutarate + L Ornithine -> L-Glutamate 5-semialdehyde + L-Glutamate  (cytosol)
   Genes: k141_88_5

6. Gamma glutamyltransferase (GGTAe2), EC 3.4.19.13
   Reduced glutathione + H2O <-> Cys Gly + L-Glutamate  (extracellular space)
   Genes: k141_263_37

7. 3 hydroxyisobutyrate dehydrogenase (HIBD)
   3-Hydroxy-2-methylpropanoate + NAD+ -> 2-Methyl-3-oxopropanoate + H+ + NADH  (cytosol)
   Genes: k141_232_43 or k141_235_29

8. Imidazole glycerol 3 phosphate synthase (IG3PS_1), EC 2.4.2.-, 4.1.3.-
   L-Glutamine + 5-[(5-phospho-1-deoxyribulos-1-ylamino)methylideneamino]-1-(5-phosphoribosyl)imidazole-4-carboxamide -> 5-Amino-1-(5-Phospho-D-ribosyl)imidazole-4-carboxamide + D-erythro-1-(Imidazol-4-yl)glycerol 3-phosphate + L-Glutamate + H+  (cytosol)
   Genes: k141_114_6 or (k141_114_6 and k141_114_8)

9. Imidazoleglycerol phosphate dehydratase (IGPDH_1), EC 4.2.1.19
   D-erythro-1-(Imidazol-4-yl)glycerol 3-phosphate -> H2O + 3-(Imidazol-4-yl)-2-oxopropyl phosphate  (cytosol)
   Genes: k141_114_9

10. L methionine S oxide reductase  trdrd (METSR_S1), EC 1.8.4.13, 1.8.4.14
   L Methionine S oxide + Reduced thioredoxin -> H2O + L-Methionine + Oxidized thioredoxin  (cytosol)
   Genes: k141_68_49

11. L methionine R oxide  H2O2 (METSR_R2)
   Hydrogen peroxide + L-Methionine -> H2O + L methionine R oxide  (cytosol)
   Genes: k141_258_19

12. L methionine R oxide reductase  trdrd (METSR_R1)
   L methionine R oxide + Reduced thioredoxin -> H2O + L-Methionine + Oxidized thioredoxin  (cytosol)
   Genes: k141_258_19

13. Methylmalonate semialdehyde dehydrogenase  acylating (MMSDHir)
   CoA + S Methylmalonate semialdehyde + NAD+ -> CO2 + NADH + Propanoyl-CoA  (cytosol)
   Genes: k141_42_60

14. Ornithine carbamoyltransferase (OCBT_1), EC 2.1.3.3
   Carbamoyl phosphate + L Ornithine <-> L-Citrulline + H+ + Phosphate  (cytosol)
   Genes: k141_68_21 or k141_68_27

15. Phosphoribosyl AMP cyclohydrolase (PRAMPC_1), EC 3.5.4.19
   H2O + 1-(5-Phosphoribosyl)-AMP -> 1-(5-Phosphoribosyl)-5-[(5-phosphoribosylamino)methylideneamino]imidazole-4-carboxamide  (cytosol)
   Genes: k141_114_5

16. O succinylhomoserine lyase  methanethiol (SHSL3), EC 4.2.99.9
   Methanethiol + O-Succinyl-L-homoserine -> H+ + L-Methionine + Succinate  (cytosol)
   Genes: k141_235_89

17. Tryptophanase  L cysteine (TRPAS1), EC 4.4.1.1, 4.4.1.28, 4.4.1.8
   L-Cysteine + H2O -> Hydrogen sulfide + Ammonium + Pyruvate  (cytosol)
   Genes: k141_235_89

18. 2 keto 4 methylthiobutyrate transamination (UNK5)
   2-keto-4-methylthiobutyrate + L-Aspartate -> L-Methionine + Oxaloacetate  (cytosol)
   Genes: k141_212_14